Pathway: Biosynthesis of secondary metabolites - Klebsiella sp. LTGPAF-6F (part 2 of 3)
KEGG pathway kll01110
Organism: Klebsiella sp. LTGPAF-6F (Prokaryotes > Bacteria > Enterobacteria > Klebsiella)
Derived from the reference map by orthology, which does not show that the pathway is active here.

Leucine biosynthesis, 2-oxoisovalerate => 2-oxoisocaproate (module M00432, complete in this genome)
(1) 3-Methyl-2-oxobutanoic acid + Acetyl-CoA <=> alpha-Isopropylmalate. alpha-Isopropylmalate + CoA <=> Acetyl-CoA + 3-Methyl-2-oxobutanoic acid + H2O (R01213, EC 2.3.3.13). Catalysed by 2-isopropylmalate synthase: BJF97_05130, BJF97_22660.
(2) alpha-Isopropylmalate <=> (2R,3S)-3-Isopropylmalate. alpha-Isopropylmalate <=> 2-Isopropylmaleate + H2O (R03968, EC 4.2.1.33). Catalysed by 3-isopropylmalate/(R)-2-methylmalate dehydratase large subunit: BJF97_05120; 3-isopropylmalate/(R)-2-methylmalate dehydratase small subunit: BJF97_05115. Then: (2R,3S)-3-Isopropylmalate <=> 2-Isopropylmaleate + H2O (R04001, EC 4.2.1.33). Catalysed by 3-isopropylmalate/(R)-2-methylmalate dehydratase large subunit: BJF97_05120; 3-isopropylmalate/(R)-2-methylmalate dehydratase small subunit: BJF97_05115.
(3) (2R,3S)-3-Isopropylmalate => 4-Methyl-2-oxopentanoate. (2R,3S)-3-Isopropylmalate + NAD+ <=> (2S)-2-Isopropyl-3-oxosuccinate + NADH + H+ (R04426, EC 1.1.1.85). Catalysed by 3-isopropylmalate dehydrogenase: BJF97_05125. Then: 4-Methyl-2-oxopentanoate + CO2 <=> (2S)-2-Isopropyl-3-oxosuccinate (R01652). Non-enzymatic.

dTDP-L-Rha biosynthesis, Glc-1P => dTDP-L-Rha (module M00793, complete in this genome)
(1) D-Glucose 1-phosphate <=> dTDP-glucose. dTTP + D-Glucose 1-phosphate <=> Diphosphate + dTDP-glucose (R02328, EC 2.7.7.24). Catalysed by glucose-1-phosphate thymidylyltransferase: BJF97_19370.
(2) dTDP-glucose <=> dTDP-4-oxo-6-deoxy-D-glucose. dTDP-glucose <=> dTDP-4-oxo-6-deoxy-D-glucose + H2O (R06513, EC 4.2.1.46). Catalysed by dTDP-glucose 4,6-dehydratase: BJF97_19375.
(3) dTDP-4-oxo-6-deoxy-D-glucose <=> dTDP-4-dehydro-beta-L-rhamnose (R06514, EC 5.1.3.13). Catalysed by dTDP-4-dehydrorhamnose 3,5-epimerase: BJF97_19360.
(4) dTDP-4-dehydro-beta-L-rhamnose <=> dTDP-L-rhamnose. dTDP-L-rhamnose + NADP+ <=> dTDP-4-dehydro-beta-L-rhamnose + NADPH + H+ (R02777, EC 1.1.1.133). Catalysed by dTDP-4-dehydrorhamnose reductase: BJF97_19365.

Phenylalanine biosynthesis, chorismate => phenylpyruvate => phenylalanine (module M00024, complete in this genome)
(1) Chorismate <=> Prephenate (R01715, EC 5.4.99.5). Catalysed by chorismate mutase: BJF97_13055; chorismate mutase / prephenate dehydratase: BJF97_21855; chorismate mutase / prephenate dehydrogenase: tyrA (BJF97_21865).
(2) Prephenate <=> Phenylpyruvate. Prephenate <=> Phenylpyruvate + H2O + CO2 (R01373, EC 4.2.1.51, 4.2.1.91). Catalysed by cyclohexadienyl dehydratase: BJF97_22500; chorismate mutase / prephenate dehydratase: BJF97_21855.
(3) Phenylpyruvate <=> L-Phenylalanine. L-Phenylalanine + 2-Oxoglutarate <=> Phenylpyruvate + L-Glutamate (R00694, EC 2.6.1.1, 2.6.1.57, 2.6.1.9). Catalysed by aspartate aminotransferase: BJF97_07620, BJF97_10715, BJF97_13020; aspartate aminotransferase: BJF97_10435; histidinol-phosphate aminotransferase: BJF97_19275; aromatic-amino-acid transaminase: BJF97_01700.

Cysteine biosynthesis, serine => cysteine (module M00021, complete in this genome)
(1) L-Serine <=> O-Acetyl-L-serine. L-Serine + Acetyl-CoA <=> O-Acetyl-L-serine + CoA (R00586, EC 2.3.1.30). Catalysed by serine O-acetyltransferase: BJF97_27970.
(2) O-Acetyl-L-serine + Hydrogen sulfide <=> L-Cysteine. O-Acetyl-L-serine + Hydrogen sulfide <=> L-Cysteine + Acetate (R00897, EC 2.5.1.47). Catalysed by cysteine synthase: BJF97_21035.

C10-C20 isoprenoid biosynthesis, bacteria (module M00364, complete in this genome)
(1) Dimethylallyl diphosphate + Isopentenyl diphosphate <=> Geranyl diphosphate. Dimethylallyl diphosphate + Isopentenyl diphosphate <=> Diphosphate + Geranyl diphosphate (R01658, EC 2.5.1.1). Catalysed by farnesyl diphosphate synthase: BJF97_06915.
(2) Geranyl diphosphate + Isopentenyl diphosphate <=> trans,trans-Farnesyl diphosphate. Geranyl diphosphate + Isopentenyl diphosphate <=> Diphosphate + trans,trans-Farnesyl diphosphate (R02003, EC 2.5.1.10). Catalysed by farnesyl diphosphate synthase: BJF97_06915.
(3) trans,trans-Farnesyl diphosphate + Isopentenyl diphosphate <=> Geranylgeranyl diphosphate. Reaction R02061. No gene is listed for this step.

Lysine biosynthesis, DAP aminotransferase pathway, aspartate => lysine (module M00527, partly present)
(1) L-Aspartate <=> 4-Phospho-L-aspartate. Reaction R00480 (BJF97_01550, BJF97_04695, BJF97_00585), as in step 1 of module M00018.
(2) 4-Phospho-L-aspartate <=> L-Aspartate 4-semialdehyde. Reaction R02291 (BJF97_13490, BJF97_26925), as in step 2 of module M00018.
(3) L-Aspartate 4-semialdehyde <=> (2S,4S)-4-Hydroxy-2,3,4,5-tetrahydrodipicolinate. L-Aspartate 4-semialdehyde + Pyruvate <=> (2S,4S)-4-Hydroxy-2,3,4,5-tetrahydrodipicolinate + H2O (R10147, EC 4.3.3.7). Catalysed by 4-hydroxy-tetrahydrodipicolinate synthase: BJF97_06245, BJF97_07575, BJF97_07615, BJF97_10725, BJF97_18260, BJF97_21295.
(4) (2S,4S)-4-Hydroxy-2,3,4,5-tetrahydrodipicolinate <=> 2,3,4,5-Tetrahydrodipicolinate. 2,3,4,5-Tetrahydrodipicolinate + NAD+ + H2O <=> (2S,4S)-4-Hydroxy-2,3,4,5-tetrahydrodipicolinate + NADH + H+ (R04198, EC 1.17.1.8). Catalysed by 4-hydroxy-tetrahydrodipicolinate reductase: BJF97_04930. Alternatively: 2,3,4,5-Tetrahydrodipicolinate + NADP+ + H2O <=> (2S,4S)-4-Hydroxy-2,3,4,5-tetrahydrodipicolinate + NADPH + H+ (R04199, EC 1.17.1.8). Catalysed by 4-hydroxy-tetrahydrodipicolinate reductase: BJF97_04930.
(5) 2,3,4,5-Tetrahydrodipicolinate <=> LL-2,6-Diaminoheptanedioate. Reaction R07613. No gene is listed for this step.
(6) LL-2,6-Diaminoheptanedioate <=> meso-2,6-Diaminoheptanedioate (R02735, EC 5.1.1.7). Catalysed by diaminopimelate epimerase: BJF97_00985.
(7) meso-2,6-Diaminoheptanedioate <=> L-Lysine. meso-2,6-Diaminoheptanedioate <=> L-Lysine + CO2 (R00451, EC 4.1.1.20). Catalysed by diaminopimelate decarboxylase: BJF97_23960.

Ornithine-ammonia cycle (module M00978, partly present)
(1) Ammonia <=> L-Glutamine. ATP + L-Glutamate + Ammonia <=> ADP + Orthophosphate + L-Glutamine (R00253, EC 6.3.1.2). Catalysed by glutamine synthetase: BJF97_00125.
(2) L-Glutamine <=> Carbamoyl phosphate. 2 ATP + L-Glutamine + HCO3- + H2O <=> 2 ADP + Orthophosphate + L-Glutamate + Carbamoyl phosphate (R00575, EC 6.3.5.5). Catalysed by carbamoyl-phosphate synthase large subunit: BJF97_04940; carbamoyl-phosphate synthase small subunit: BJF97_04935.
(3) Carbamoyl phosphate <=> L-Citrulline. Carbamoyl phosphate + L-Ornithine <=> Orthophosphate + L-Citrulline (R01398, EC 2.1.3.3). Catalysed by ornithine carbamoyltransferase: BJF97_03695.
(4) L-Citrulline <=> N-(L-Arginino)succinate. ATP + L-Citrulline + L-Aspartate <=> AMP + Diphosphate + N-(L-Arginino)succinate (R01954, EC 6.3.4.5). Catalysed by argininosuccinate synthase: BJF97_25855.
(5) N-(L-Arginino)succinate <=> L-Arginine. N-(L-Arginino)succinate <=> Fumarate + L-Arginine (R01086, EC 4.3.2.1). Catalysed by argininosuccinate lyase: BJF97_00650.
(6) L-Arginine <=> CO2 + Ammonia. Reaction R13308. No gene is listed for this step.

Further reactions
  3-Oxo-OPC8-CoA <=> OPC6-CoA. OPC6-CoA + Acetyl-CoA <=> CoA + 3-Oxo-OPC8-CoA (R07891, EC 2.3.1.16). Catalysed by acetyl-CoA acyltransferase: fadA (BJF97_01150), fadI (BJF97_20835).
  3-Oxo-OPC6-CoA <=> OPC4-CoA. OPC4-CoA + Acetyl-CoA <=> CoA + 3-Oxo-OPC6-CoA (R07895, EC 2.3.1.16). Catalysed by acetyl-CoA acyltransferase: fadA, fadI.
  3-Oxo-OPC4-CoA <=> (+)-7-Isojasmonic acid CoA. (+)-7-Isojasmonic acid CoA + Acetyl-CoA <=> CoA + 3-Oxo-OPC4-CoA (R07899, EC 2.3.1.16). Catalysed by acetyl-CoA acyltransferase: fadA, fadI.
  Acetyl-CoA <=> Acetoacetyl-CoA. 2 Acetyl-CoA <=> CoA + Acetoacetyl-CoA (R00238, EC 2.3.1.16, 2.3.1.9). Catalysed by acetyl-CoA C-acetyltransferase: BJF97_24070, BJF97_24285; acetyl-CoA acyltransferase: fadA, fadI.
  trans-Anhydromevalonate 5-phosphate <=> Isopentenyl phosphate. trans-Anhydromevalonate 5-phosphate <=> Isopentenyl phosphate + CO2 (R12895, EC 4.1.1.126). Catalysed by flavin prenyltransferase: BJF97_20720, BJF97_23245, BJF97_24540.
  2-Phosphoglycolate <=> Glycolate. 2-Phosphoglycolate + H2O <=> Glycolate + Orthophosphate (R01334, EC 3.1.3.18). Catalysed by phosphoglycolate phosphatase: BJF97_26770.
  Hydrogen peroxide <=> Oxygen. 2 Hydrogen peroxide <=> Oxygen + 2 H2O (R00009, EC 1.11.1.6). Catalysed by catalase: BJF97_12570, BJF97_20390.
  Glyoxylate + L-Glutamate <=> 2-Oxoglutarate + Glycine. Glycine + 2-Oxoglutarate <=> Glyoxylate + L-Glutamate (R00372, EC 2.6.1.-). Catalysed by 2-aminoadipate transaminase: BJF97_25055.
  Glycine <=> L-Serine. 5,10-Methylenetetrahydrofolate + Glycine + H2O <=> Tetrahydrofolate + L-Serine (R00945, EC 2.1.2.1). Catalysed by glycine hydroxymethyltransferase: BJF97_21620.
  Hydroxypyruvate <=> D-Glycerate. D-Glycerate + NAD+ <=> Hydroxypyruvate + NADH + H+ (R01388, EC 1.1.1.81). Catalysed by glyoxylate/hydroxypyruvate/2-ketogluconate reductase: BJF97_27725; glyoxylate/hydroxypyruvate reductase: BJF97_11390, BJF97_22435.
  Hydroxypyruvate <=> D-Glycerate. D-Glycerate + NADP+ <=> Hydroxypyruvate + NADPH + H+ (R01392, EC 1.1.1.79, 1.1.1.81). Catalysed by glyoxylate/hydroxypyruvate/2-ketogluconate reductase: BJF97_27725; glyoxylate/hydroxypyruvate reductase: BJF97_11390, BJF97_22435.
  Glycine <=> Ammonia. Glycine + Tetrahydrofolate + NAD+ <=> 5,10-Methylenetetrahydrofolate + Ammonia + CO2 + NADH + H+ (R01221, EC 1.4.1.27). Catalysed by glycine cleavage system P protein (glycine dehydrogenase): BJF97_24665; dihydrolipoyl dehydrogenase: BJF97_05330, BJF97_14665; glycine cleavage system T protein (aminomethyltransferase): gcvT (BJF97_24675); glycine cleavage system H protein: BJF97_24670.
  D-Fructose 6-phosphate <=> D-Mannose 6-phosphate. D-Mannose 6-phosphate <=> D-Fructose 6-phosphate (R00772, EC 5.3.1.8). Catalysed by mannose-6-phosphate isomerase: BJF97_16055.
  Anthraniloyl-CoA <=> 2-Methylquinolin-4-ol. Anthraniloyl-CoA + 2 Malonyl-CoA <=> 2-Methylquinolin-4-ol + 3 CO2 + 3 CoA (R12049, EC 2.3.1.-). Catalysed by acyl carrier protein: BJF97_11585, BJF97_23090, BJF97_27165, BJF97_27170.
  Indoleglycerol phosphate <=> Indole. Indoleglycerol phosphate <=> Indole + D-Glyceraldehyde 3-phosphate (R02340, EC 4.2.1.20). Catalysed by tryptophan synthase alpha chain: BJF97_12660; tryptophan synthase beta chain: BJF97_12665.
  L-Methionine <=> S-Adenosyl-L-methionine. Orthophosphate + Diphosphate + S-Adenosyl-L-methionine <=> ATP + L-Methionine + H2O (R00177, EC 2.5.1.6). Catalysed by S-adenosylmethionine synthetase: BJF97_24830.
  Prephenate <=> L-Arogenate. Oxaloacetate + L-Arogenate <=> L-Aspartate + Prephenate (R01731, EC 2.6.1.57). Catalysed by aromatic-amino-acid transaminase: BJF97_01700.
  L-Arogenate <=> L-Phenylalanine. L-Arogenate <=> L-Phenylalanine + H2O + CO2 (R00691, EC 4.2.1.51, 4.2.1.91). Catalysed by cyclohexadienyl dehydratase: BJF97_22500; chorismate mutase / prephenate dehydratase: BJF97_21855.
  3-Dehydroshikimate <=> 3,4-Dihydroxybenzoate. 3-Dehydroshikimate <=> 3,4-Dihydroxybenzoate + H2O (R01627, EC 4.2.1.118). Catalysed by 3-dehydroshikimate dehydratase: BJF97_16890.
  L-Lysine <=> Cadaverine. L-Lysine <=> Cadaverine + CO2 (R00462, EC 4.1.1.18). Catalysed by lysine decarboxylase: BJF97_05810, BJF97_07665.
  L-Glutamate + L-Cysteine => gamma-L-Glutamyl-L-cysteine. ATP + L-Glutamate + L-Cysteine <=> ADP + Orthophosphate + gamma-L-Glutamyl-L-cysteine (R00894, EC 6.3.2.2). Catalysed by glutamate---cysteine ligase: BJF97_22675.
  trans,trans-Farnesyl diphosphate <=> di-trans,poly-cis-Undecaprenyl diphosphate. trans,trans-Farnesyl diphosphate + 8 Isopentenyl diphosphate <=> di-trans,poly-cis-Undecaprenyl diphosphate + 8 Diphosphate (R06447, EC 2.5.1.31). Catalysed by undecaprenyl diphosphate synthase: BJF97_05745.
  trans,trans-Farnesyl diphosphate <=> all-trans-Octaprenyl diphosphate. trans,trans-Farnesyl diphosphate + 5 Isopentenyl diphosphate <=> all-trans-Octaprenyl diphosphate + 5 Diphosphate (R09248, EC 2.5.1.90). Catalysed by octaprenyl-diphosphate synthase: BJF97_25925.
  Acyl-carrier protein + Malonyl-CoA <=> Malonyl-[acyl-carrier protein]. Malonyl-CoA + Acyl-carrier protein <=> CoA + Malonyl-[acyl-carrier protein] (R01626, EC 2.3.1.39). Catalysed by [acyl-carrier-protein] S-malonyltransferase: BJF97_11575.
  Acetyl-CoA <=> Malonyl-CoA. ATP + Acetyl-CoA + HCO3- <=> ADP + Orthophosphate + Malonyl-CoA (R00742, EC 6.4.1.2). Catalysed by acetyl-CoA carboxylase, biotin carboxylase subunit: BJF97_12985, BJF97_26285; acetyl-CoA carboxylase carboxyl transferase subunit alpha: BJF97_05800; acetyl-CoA carboxylase carboxyl transferase subunit beta: BJF97_20745; acetyl-CoA carboxylase biotin carboxyl carrier protein: BJF97_12980, BJF97_26280.
  Acetate <=> Acetyl-CoA. ATP + Acetate + CoA <=> AMP + Diphosphate + Acetyl-CoA (R00235, EC 6.2.1.1). Catalysed by acetyl-CoA synthetase: BJF97_01850.
  Propanoyl-CoA + Acetyl-CoA <=> 2-Methylacetoacetyl-CoA. Propanoyl-CoA + Acetyl-CoA <=> CoA + 2-Methylacetoacetyl-CoA (R00927, EC 2.3.1.16). Catalysed by acetyl-CoA acyltransferase: fadA, fadI.
  cis-beta-D-Glucosyl-2-hydroxycinnamate <=> cis-2-Hydroxycinnamate. cis-beta-D-Glucosyl-2-hydroxycinnamate + H2O <=> cis-2-Hydroxycinnamate + D-Glucose (R04998, EC 3.2.1.21). Catalysed by beta-glucosidase: BJF97_12705, BJF97_17630, BJF97_19795.
  Acetaldehyde <=> Acetate. Acetaldehyde + NADP+ + H2O <=> Acetate + NADPH + H+ (R00711, EC 1.2.1.-). Catalysed by aldehyde dehydrogenase: BJF97_22535.
  Malonyl-CoA <=> Dodecanoyl-[acyl-carrier protein]. Malonyl-CoA + Acetyl-CoA <=> Dodecanoyl-[acyl-carrier protein] (R11671). Catalysed by 3-oxoacyl-[acyl-carrier protein] reductase: BJF97_07570, BJF97_10765, fabG (BJF97_11580), BJF97_15195, BJF97_23085, BJF97_24280, BJF97_27225; enoyl-[acyl-carrier protein] reductase I: BJF97_12805; [acyl-carrier-protein] S-malonyltransferase: BJF97_11575.
  L-Aspartate <=> Oxaloacetate. L-Aspartate + 2-Oxoglutarate <=> Oxaloacetate + L-Glutamate (R00355, EC 2.6.1.1). Catalysed by aspartate aminotransferase: BJF97_07620, BJF97_10715, BJF97_13020; aspartate aminotransferase: BJF97_10435.
  Oxaloacetate <=> Phosphoenolpyruvate. ATP + Oxaloacetate <=> ADP + Phosphoenolpyruvate + CO2 (R00341, EC 4.1.1.49). Catalysed by phosphoenolpyruvate carboxykinase (ATP): BJF97_17545, BJF97_26850.
  Phosphoenolpyruvate + Glycerone <=> Pyruvate + Glycerone phosphate (R01012, EC 2.7.1.121). Catalysed by phosphoenolpyruvate---glycerone phosphotransferase subunit DhaK: BJF97_25385, BJF97_31530, BJF97_31970.
  Pyruvate <=> Phosphoenolpyruvate. ATP + Pyruvate + H2O <=> AMP + Phosphoenolpyruvate + Orthophosphate (R00199, EC 2.7.9.2). Catalysed by pyruvate, water dikinase: BJF97_17010.
  Pyruvate <=> Phosphoenolpyruvate. ATP + Pyruvate <=> ADP + Phosphoenolpyruvate (R00200, EC 2.7.1.40). Catalysed by pyruvate kinase: BJF97_16905, BJF97_18050.
  Pyruvate <=> Acetyl-CoA. Pyruvate + CoA + NAD+ <=> Acetyl-CoA + CO2 + NADH + H+ (R00209, EC 1.2.1.104). Catalysed by pyruvate dehydrogenase E1 component: BJF97_05320; dihydrolipoyl dehydrogenase: BJF97_05330, BJF97_14665; pyruvate dehydrogenase E2 component (dihydrolipoyllysine-residue acetyltransferase): aceF (BJF97_05325), BJF97_14670.
  Pyruvate <=> Acetyl-CoA. 2 Reduced ferredoxin + Acetyl-CoA + CO2 + 2 H+ <=> 2 Oxidized ferredoxin + Pyruvate + CoA (R01196, EC 1.2.7.1). Catalysed by pyruvate-ferredoxin/flavodoxin oxidoreductase: BJF97_13355, BJF97_19150.
  4-Coumarate <=> 4-Hydroxystyrene. 4-Coumarate <=> 4-Hydroxystyrene + CO2 (R02952, EC 4.1.1.102). Catalysed by flavin prenyltransferase: BJF97_20720, BJF97_23245, BJF97_24540.
  Sinapyl alcohol <=> Syringyl lignin (R03919, EC 1.11.1.21). Catalysed by catalase-peroxidase: BJF97_14440.
  Dopamine <=> 3,4-Dihydroxyphenylacetaldehyde. Dopamine + H2O + Oxygen <=> 3,4-Dihydroxyphenylacetaldehyde + Ammonia + Hydrogen peroxide (R04300, EC 1.4.3.21). Catalysed by primary-amine oxidase: tynA (BJF97_13625).
  L-Tyrosine <=> 3-(4-Hydroxyphenyl)pyruvate. L-Tyrosine + 2-Oxoglutarate <=> 3-(4-Hydroxyphenyl)pyruvate + L-Glutamate (R00734, EC 2.6.1.1, 2.6.1.57, 2.6.1.9). Catalysed by aspartate aminotransferase: BJF97_07620, BJF97_10715, BJF97_13020; aspartate aminotransferase: BJF97_10435; histidinol-phosphate aminotransferase: BJF97_19275; aromatic-amino-acid transaminase: BJF97_01700.
  Coniferyl alcohol <=> Guaiacyl lignin (R02596, EC 1.11.1.21). Catalysed by catalase-peroxidase: BJF97_14440.
  4-Coumaryl alcohol <=> p-Hydroxyphenyl lignin (R04007, EC 1.11.1.21). Catalysed by catalase-peroxidase: BJF97_14440.
  Dimethylallyl diphosphate <=> tRNA containing 6-isopentenyladenosine. Dimethylallyl diphosphate + tRNA adenine <=> Diphosphate + tRNA containing 6-isopentenyladenosine (R01122, EC 2.5.1.75). Catalysed by tRNA dimethylallyltransferase: BJF97_03250.
  Dimethylallyl diphosphate <=> 1-Hydroxy-2-methyl-2-butenyl 4-diphosphate. Dimethylallyl diphosphate + 2 Oxidized ferredoxin + H2O <=> 1-Hydroxy-2-methyl-2-butenyl 4-diphosphate + 2 Reduced ferredoxin + 2 H+ (R08210, EC 1.17.7.4). Catalysed by 4-hydroxy-3-methylbut-2-en-1-yl diphosphate reductase: BJF97_04830.
  Menaquinone <=> Menaquinol. Menaquinone + H+ + NADH <=> Menaquinol + NAD+ (R02964, EC 1.6.5.2). Catalysed by NAD(P)H dehydrogenase (quinone): BJF97_02005, BJF97_04080; NAD(P)H dehydrogenase (quinone): BJF97_11240; NAD(P)H dehydrogenase (quinone): BJF97_03430.
  Isochorismate <=> (2S,3S)-2,3-Dihydro-2,3-dihydroxybenzoate. Isochorismate + H2O <=> (2S,3S)-2,3-Dihydro-2,3-dihydroxybenzoate + Pyruvate (R03037, EC 3.3.2.1). Catalysed by bifunctional isochorismate lyase / aryl carrier protein: BJF97_08285.
  (2S,3S)-2,3-Dihydro-2,3-dihydroxybenzoate <=> 2,3-Dihydroxybenzoate. (2S,3S)-2,3-Dihydro-2,3-dihydroxybenzoate + NAD+ <=> 2,3-Dihydroxybenzoate + NADH + H+ (R01505, EC 1.3.1.28). Catalysed by 2,3-dihydro-2,3-dihydroxybenzoate dehydrogenase: BJF97_08290.
  2,3-Dihydroxybenzoate <=> Enterochelin. 6 ATP + 3 2,3-Dihydroxybenzoate + 3 L-Serine <=> Enterochelin + 6 AMP + 6 Diphosphate (R07644, EC 6.3.2.14). Catalysed by bifunctional isochorismate lyase / aryl carrier protein: BJF97_08285; enterobactin synthetase component D / holo-[acyl-carrier protein] synthase: BJF97_08220; 2,3-dihydroxybenzoate---[aryl-carrier protein] ligase: entE (BJF97_08280); L-serine---[L-seryl-carrier protein] ligase: entF (BJF97_08240).
  Isochorismate <=> Salicylate. Isochorismate <=> Salicylate + Pyruvate (R06602, EC 4.2.99.21). Catalysed by salicylate synthetase: BJF97_14825; isochorismate pyruvate lyase: BJF97_11125.
  Phylloquinol <=> Phylloquinone. Phylloquinone + NADH + H+ <=> Phylloquinol + NAD+ (R03816, EC 1.6.5.2). Catalysed by NAD(P)H dehydrogenase (quinone): BJF97_02005, BJF97_04080; NAD(P)H dehydrogenase (quinone): BJF97_11240; NAD(P)H dehydrogenase (quinone): BJF97_03430.
  (S)-2-Acetolactate <=> (R)-Acetoin. (S)-2-Acetolactate <=> (R)-Acetoin + CO2 (R02948, EC 4.1.1.5). Catalysed by acetolactate decarboxylase: BJF97_16525.
  Diacetyl <=> (S)-Acetoin. Diacetyl + NADH + H+ <=> (S)-Acetoin + NAD+ (R09078, EC 1.1.1.304). Catalysed by meso-butanediol dehydrogenase / (S,S)-butanediol dehydrogenase / diacetyl reductase: BJF97_08175, BJF97_16535, BJF97_24210.
  L-Valine <=> 3-Methyl-2-oxobutanoic acid. L-Valine + Pyruvate <=> 3-Methyl-2-oxobutanoic acid + L-Alanine (R01215, EC 2.6.1.66). Catalysed by valine--pyruvate aminotransferase: BJF97_27825; alanine-synthesizing transaminase: BJF97_20580.
  2-Oxoglutarate <=> Succinyl-CoA. 2-Oxoglutarate + CoA + NAD+ <=> Succinyl-CoA + CO2 + NADH + H+ (R08549, EC 1.2.1.105). Catalysed by 2-oxoglutarate dehydrogenase E1 component: BJF97_08945; dihydrolipoyl dehydrogenase: BJF97_05330, BJF97_14665; 2-oxoglutarate dehydrogenase E2 component (dihydrolipoamide succinyltransferase): BJF97_08950.
  L-Glutamate <=> 2-Oxoglutarate. 2 L-Glutamate + NADP+ <=> L-Glutamine + 2-Oxoglutarate + NADPH + H+ (R00114, EC 1.4.1.13). Catalysed by glutamate synthase (NADPH) large chain: BJF97_26045; glutamate synthase (NADPH) small chain: BJF97_26050.
  L-Glutamate <=> L-Glutamyl 5-phosphate. ATP + L-Glutamate <=> ADP + L-Glutamyl 5-phosphate (R00239, EC 2.7.2.11). Catalysed by glutamate 5-kinase: BJF97_06375.
  L-Glutamate <=> N-Acetyl-L-glutamate. Acetyl-CoA + L-Glutamate <=> CoA + N-Acetyl-L-glutamate (R00259, EC 2.3.1.1). Catalysed by amino-acid N-acetyltransferase: BJF97_23830.
  N-Acetyl-L-glutamate <=> N-Acetyl-L-glutamate 5-phosphate. ATP + N-Acetyl-L-glutamate <=> ADP + N-Acetyl-L-glutamate 5-phosphate (R02649, EC 2.7.2.8). Catalysed by acetylglutamate kinase: BJF97_00645.
  L-Glutamate + L-Aspartate 4-semialdehyde <=> 2-Oxoglutarate + L-2,4-Diaminobutanoate (R06977, EC 2.6.1.76). Catalysed by diaminobutyrate-2-oxoglutarate transaminase: BJF97_14535.
  Links L-2,4-Diaminobutanoate and 1,3-Diaminopropane. L-2,4-Diaminobutanoate <=> 1,3-Diaminopropane + CO2 (R07650, EC 4.1.1.86). Catalysed by L-2,4-diaminobutyrate decarboxylase: BJF97_14530.
  Uroporphyrinogen I <=> Coproporphyrinogen I. Uroporphyrinogen I <=> Coproporphyrinogen I + 4 CO2 (R04972, EC 4.1.1.37). Catalysed by uroporphyrinogen decarboxylase: BJF97_01345.
  Heme <=> Heme O. Heme + H2O + trans,trans-Farnesyl diphosphate <=> Heme O + Diphosphate (R07411, EC 2.5.1.141). Catalysed by heme o synthase: BJF97_07005.
  3-Phospho-D-glycerate <=> 3-Phospho-D-glyceroyl phosphate. ATP + 3-Phospho-D-glycerate <=> ADP + 3-Phospho-D-glyceroyl phosphate (R01512, EC 2.7.2.3). Catalysed by phosphoglycerate kinase: BJF97_24775.
  3-Phospho-D-glycerate <=> 3-Phosphonooxypyruvate. 3-Phospho-D-glycerate + NAD+ <=> 3-Phosphonooxypyruvate + NADH + H+ (R01513, EC 1.1.1.95). Catalysed by D-3-phosphoglycerate dehydrogenase / 2-oxoglutarate reductase: BJF97_08395, BJF97_15200, BJF97_24715, BJF97_27330.
  L-Serine <=> Pyruvate. L-Serine <=> Pyruvate + Ammonia (R00220, EC 4.3.1.17, 4.3.1.19). Catalysed by L-serine dehydratase: BJF97_14795, BJF97_17810, BJF97_23490; threonine dehydratase: BJF97_00770, BJF97_31560.
  L-Serine <=> O-Phospho-L-serine. O-Phospho-L-serine + H2O <=> L-Serine + Orthophosphate (R00582, EC 3.1.3.3). Catalysed by phosphoserine phosphatase: BJF97_04620.
  O-Phospho-L-serine <=> 3-Phosphonooxypyruvate. O-Phospho-L-serine + 2-Oxoglutarate <=> 3-Phosphonooxypyruvate + L-Glutamate (R04173, EC 2.6.1.52). Catalysed by phosphoserine aminotransferase: BJF97_10325.
  L-Serine <=> L-Cysteine. L-Serine + Hydrogen sulfide <=> L-Cysteine + H2O (R00891, EC 4.2.1.22). Catalysed by cystathionine beta-synthase: BJF97_25020.
  L-Serine <=> L-Cystathionine. L-Serine + L-Homocysteine <=> L-Cystathionine + H2O (R01290, EC 4.2.1.22). Catalysed by cystathionine beta-synthase: BJF97_25020.
  L-Cystathionine <=> L-Cysteine. L-Cystathionine + H2O <=> L-Cysteine + Ammonia + 2-Oxobutanoate (R01001, EC 4.4.1.1). Catalysed by cystathionine gamma-lyase: BJF97_25025.
  L-Cystathionine <=> L-Homocysteine. L-Cystathionine + H2O <=> L-Homocysteine + Ammonia + Pyruvate (R01286, EC 4.4.1.13). Catalysed by cysteine-S-conjugate beta-lyase: BJF97_25105; cysteine-S-conjugate beta-lyase: BJF97_16075.
  L-Homocysteine <=> L-Methionine. 5-Methyltetrahydrofolate + L-Homocysteine <=> Tetrahydrofolate + L-Methionine (R00946, EC 2.1.1.13). Catalysed by 5-methyltetrahydrofolate--homocysteine methyltransferase: BJF97_01455.
  2-(2'-Methylthio)ethylmalic acid <=> 3-(2'-Methylthio)ethylmalic acid (R08620, EC 4.2.1.170). Catalysed by 3-isopropylmalate/(R)-2-methylmalate dehydratase large subunit: BJF97_05120.
  2-Oxo-5-methylthiopentanoic acid <=> Homomethionine. 2-Oxo-5-methylthiopentanoic acid + L-Amino acid <=> Homomethionine + 2-Oxo acid (R08622, EC 2.6.1.-). Catalysed by branched-chain amino acid aminotransferase: BJF97_00760, BJF97_10855, BJF97_31570.
  L-Homocysteine <=> L-Methionine. 5-Methyltetrahydropteroyltri-L-glutamate + L-Homocysteine <=> Tetrahydropteroyltri-L-glutamate + L-Methionine (R04405, EC 2.1.1.14). Catalysed by 5-methyltetrahydropteroyltriglutamate--homocysteine methyltransferase: BJF97_01070, BJF97_15575.
  L-Homocysteine <=> L-Methionine. S-Methyl-L-methionine + L-Homocysteine <=> 2 L-Methionine (R11063, EC 2.1.1.10). Catalysed by homocysteine S-methyltransferase: BJF97_06555.
  D-Glycerate <=> 2-Phospho-D-glycerate. D-Glycerate + ATP <=> 2-Phospho-D-glycerate + ADP (R08572, EC 2.7.1.165). Catalysed by glycerate 2-kinase: BJF97_23430, BJF97_24305, BJF97_25635.
  2-Phospho-D-glycerate <=> Phosphoenolpyruvate. 2-Phospho-D-glycerate <=> Phosphoenolpyruvate + H2O (R00658, EC 4.2.1.11). Catalysed by enolase 1/2/3: BJF97_02465, BJF97_23400, BJF97_31135.
  2-Phospho-D-glycerate <=> 3-Phospho-D-glycerate (R01518, EC 5.4.2.11, 5.4.2.12). Catalysed by 2,3-bisphosphoglycerate-dependent phosphoglycerate mutase: gpmA (BJF97_02490), gpmA (BJF97_09165); 2,3-bisphosphoglycerate-independent phosphoglycerate mutase: BJF97_27995; 2,3-bisphosphoglycerate-dependent phosphoglycerate mutase: BJF97_04655, BJF97_13550.
  Ammonia <=> Carbamoyl phosphate. ATP + Ammonia + HCO3- <=> ADP + Carbamoyl phosphate + H2O (R00150, EC 2.7.2.2). Catalysed by carbamate kinase: BJF97_17460.
  Ammonia <=> L-Glutamine. L-Glutamine + H2O <=> L-Glutamate + Ammonia (R00256, EC 3.5.1.2, 6.3.5.5). Catalysed by glutaminase: BJF97_08990, BJF97_15455; carbamoyl-phosphate synthase large subunit: BJF97_04940; carbamoyl-phosphate synthase small subunit: BJF97_04935.
  L-Proline <=> (S)-1-Pyrroline-5-carboxylate. L-Proline + NAD+ <=> (S)-1-Pyrroline-5-carboxylate + NADH + H+ (R01248, EC 1.5.1.2). Catalysed by pyrroline-5-carboxylate reductase: BJF97_06700, BJF97_15275.
  L-Proline <=> (S)-1-Pyrroline-5-carboxylate. L-Proline + NADP+ <=> (S)-1-Pyrroline-5-carboxylate + NADPH + H+ (R01251, EC 1.5.1.2). Catalysed by pyrroline-5-carboxylate reductase: BJF97_06700, BJF97_15275.
  L-Proline <=> (S)-1-Pyrroline-5-carboxylate. L-Proline + Quinone <=> (S)-1-Pyrroline-5-carboxylate + Hydroquinone (R01253, EC 1.5.5.2). Catalysed by RHH-type transcriptional regulator, proline utilization regulon repressor / proline dehydrogenase / delta 1-pyrroline-5-carboxylate dehydrogenase: putA (BJF97_11295).
  ATP + Glycerol <=> ADP + sn-Glycerol 3-phosphate (R00847, EC 2.7.1.30). Catalysed by glycerol kinase: BJF97_08200, BJF97_28235.
  Links Glycerol and Glycerone. Glycerol + NAD+ <=> Glycerone + NADH + H+ (R01034, EC 1.1.1.6). Catalysed by glycerol dehydrogenase: gldA (BJF97_00610), gldA (BJF97_25375), gldA (BJF97_29760).
  ATP + Glycerone <=> ADP + Glycerone phosphate (R01011, EC 2.7.1.29). Catalysed by glycerone kinase: BJF97_25400, BJF97_29770.
  Phosphatidate <=> CDP-diacylglycerol. CDP-diacylglycerol + H2O <=> CMP + Phosphatidate (R01797, EC 3.6.1.26). Catalysed by CDP-diacylglycerol pyrophosphatase: BJF97_28215.
  CDP-diacylglycerol <=> Phosphatidylserine. CDP-diacylglycerol + L-Serine <=> CMP + Phosphatidylserine (R01800, EC 2.7.8.8). Catalysed by CDP-diacylglycerol---serine O-phosphatidyltransferase: pssA (BJF97_21785).
  Phosphatidylserine <=> Phosphatidylethanolamine. Phosphatidylserine <=> Phosphatidylethanolamine + CO2 (R02055, EC 4.1.1.65). Catalysed by phosphatidylserine decarboxylase: BJF97_03190.
  Phosphatidate <=> CDP-diacylglycerol. CTP + Phosphatidate <=> Diphosphate + CDP-diacylglycerol (R01799, EC 2.7.7.41). Catalysed by phosphatidate cytidylyltransferase: BJF97_05750.
  Phosphatidate <=> 1-Acyl-sn-glycerol 3-phosphate. Phosphatidate + CoA <=> 1-Acyl-sn-glycerol 3-phosphate + Acyl-CoA (R02241, EC 2.3.1.51). Catalysed by 1-acyl-sn-glycerol-3-phosphate acyltransferase: BJF97_25145.
  1,2-Diacyl-sn-glycerol <=> Phosphatidate. ATP + 1,2-Diacyl-sn-glycerol <=> ADP + Phosphatidate (R02240, EC 2.7.1.107). Catalysed by diacylglycerol kinase (ATP): BJF97_01645.
  Phosphatidylcholine <=> (9Z,12Z,15Z)-Octadecatrienoic acid. Phosphatidylcholine + H2O <=> 1-Acyl-sn-glycero-3-phosphocholine + (9Z,12Z,15Z)-Octadecatrienoic acid (R07859, EC 3.1.1.4). Catalysed by phospholipase A1/A2: BJF97_01025.
  Phosphatidylcholine <=> (9Z,12Z,15Z)-Octadecatrienoic acid. Phosphatidylcholine + H2O <=> 2-Acyl-sn-glycero-3-phosphocholine + (9Z,12Z,15Z)-Octadecatrienoic acid (R07860, EC 3.1.1.32). Catalysed by phospholipase A1/A2: BJF97_01025; cGAMP-activated phospholipase: BJF97_18980.
  ADP <=> ATP. ATP + NDP <=> ADP + Nucleoside triphosphate (R00331, EC 2.7.4.6). Catalysed by nucleoside-diphosphate kinase: BJF97_21485.
  L-Glutamate 5-semialdehyde <=> L-Glutamyl 5-phosphate. L-Glutamate 5-semialdehyde + Orthophosphate + NADP+ <=> L-Glutamyl 5-phosphate + NADPH + H+ (R03313, EC 1.2.1.41). Catalysed by glutamate-5-semialdehyde dehydrogenase: BJF97_06370.
  N-Acetyl-L-glutamate 5-semialdehyde <=> N-Acetyl-L-glutamate 5-phosphate. N-Acetyl-L-glutamate 5-semialdehyde + Orthophosphate + NADP+ <=> N-Acetyl-L-glutamate 5-phosphate + NADPH + H+ (R03443, EC 1.2.1.38). Catalysed by N-acetyl-gamma-glutamyl-phosphate reductase: BJF97_00640.
  N-Methylputrescine <=> 1-Methylpyrrolinium. N-Methylputrescine + Oxygen + H+ <=> 1-Methylpyrrolinium + Hydrogen peroxide + Ammonia (R04027, EC 1.4.3.21). Catalysed by primary-amine oxidase: tynA.
  S-Adenosylmethioninamine + Putrescine <=> Spermidine. S-Adenosylmethioninamine + Putrescine <=> 5'-Methylthioadenosine + Spermidine (R01920, EC 2.5.1.16). Catalysed by spermidine synthase: BJF97_05385.
  sn-Glycerol 3-phosphate <=> Glycerone phosphate. sn-Glycerol 3-phosphate + NAD+ <=> Glycerone phosphate + NADH + H+ (R00842, EC 1.1.1.94). Catalysed by glycerol-3-phosphate dehydrogenase (NAD(P)+): BJF97_27975.
  sn-Glycerol 3-phosphate <=> Glycerone phosphate. sn-Glycerol 3-phosphate + NADP+ <=> Glycerone phosphate + NADPH + H+ (R00844, EC 1.1.1.94). Catalysed by glycerol-3-phosphate dehydrogenase (NAD(P)+): BJF97_27975.
